Peptide metabolism in Sutterella wadsworthensis 3_1_45B
Subsystem of AGORA 1.03 Sutterella wadsworthensis 3_1_45B, a genome-scale metabolic model of Sutterella wadsworthensis 3_1_45B. It holds 18 reactions and 3 genes.

reaction | equation | compartment | EC | gene rule | PMID
Hydrolysis of L-alanyl-L-aspartate | L-alanyl-L-aspartate + Water <=> L-alanine + L-aspartate(1-) | cytosol | - | 742821.3.peg.1323 or 742821.3.peg.2196 or 742821.3.peg.583 | -
Hydrolysis of L-alanyl-L-glutamine | L-alanyl-L-glutamine + Water <=> L-alanine + L-glutamine | cytosol | - | 742821.3.peg.1323 or 742821.3.peg.2196 or 742821.3.peg.583 | -
Hydrolysis of L-alanyl-L-glutamate | L-alanyl-L-glutamate + Water <=> L-alanine + L-glutamate(1-) | cytosol | - | 742821.3.peg.1323 or 742821.3.peg.2196 or 742821.3.peg.583 | -
Hydrolysis of L-alanylglycine | L-alanylglycine + Water <=> L-alanine + Glycine | cytosol | - | 742821.3.peg.1323 or 742821.3.peg.2196 or 742821.3.peg.583 | -
Hydrolysis of L-alanyl-L-histidine | L-alanyl-L-histidine + Water <=> L-alanine + L-histidine | cytosol | - | 742821.3.peg.1323 or 742821.3.peg.2196 or 742821.3.peg.583 | -
Hydrolysis of L-alanyl-L-leucine | L-alanyl-L-leucine + Water <=> L-alanine + L-leucine | cytosol | - | 742821.3.peg.1323 or 742821.3.peg.2196 or 742821.3.peg.583 | -
Hydrolysis of L-alanyl-L-threonine | L-alanyl-L-threonine + Water <=> L-alanine + L-threonine | cytosol | - | 742821.3.peg.1323 or 742821.3.peg.2196 or 742821.3.peg.583 | -
Hydrolysis of L-methionyl-L-alanine | Water + L-methionyl-L-alanine <=> L-alanine + L-methionine | cytosol | - | 742821.3.peg.1323 or 742821.3.peg.2196 or 742821.3.peg.583 | -
Hydrolysis of Glycyl-L-methionine | Glycyl-L-methionine + Water <=> Glycine + L-methionine | cytosol | - | 742821.3.peg.1323 or 742821.3.peg.2196 or 742821.3.peg.583 | -
Hydrolysis of Glycyl-L-asparagine | Glycyl-L-asparagine + Water <=> L-asparagine + Glycine | cytosol | - | 742821.3.peg.1323 or 742821.3.peg.2196 or 742821.3.peg.583 | -
Hydrolysis of Glycyl-L-aspartate | Glycyl-L-aspartate + Water <=> L-aspartate(1-) + Glycine | cytosol | - | 742821.3.peg.1323 or 742821.3.peg.2196 or 742821.3.peg.583 | -
Hydrolysis of Glycyl-L-glutamine | Glycyl-L-glutamine + Water <=> L-glutamine + Glycine | cytosol | - | 742821.3.peg.1323 or 742821.3.peg.2196 or 742821.3.peg.583 | -
Hydrolysis of Glycyl-L-glutamate | Glycyl-L-glutamate + Water <=> L-glutamate(1-) + Glycine | cytosol | - | 742821.3.peg.1323 or 742821.3.peg.2196 or 742821.3.peg.583 | -
Hydrolysis of Glycylleucine | Glycylleucine + Water <=> Glycine + L-leucine | cytosol | 3.4.11.2 | 742821.3.peg.1323 or 742821.3.peg.2196 or 742821.3.peg.583 | -
Hydrolysis of Glycylphenylalanine | Glycylphenylalanine + Water <=> Glycine + L-phenylalanine | cytosol | 3.4.11.2, 3.4.13 | 742821.3.peg.1323 or 742821.3.peg.2196 or 742821.3.peg.583 | -
Hydrolysis of Prolylglycine | Glycylproline + Water <=> Glycine + L-proline | cytosol | 3.4.13.18 | 742821.3.peg.1323 or 742821.3.peg.2196 or 742821.3.peg.583 | -
Hydrolysis of Glycyl-L-tyrosine | Glycyl-L-tyrosine + Water <=> Glycine + L-tyrosine | cytosol | - | 742821.3.peg.1323 or 742821.3.peg.2196 or 742821.3.peg.583 | -
Gly-Cys aminopeptidase | Gly-Cys + Water => L-cysteine + Glycine | cytosol | - | 742821.3.peg.1323 or 742821.3.peg.2196 or 742821.3.peg.583 | -